A KEGG organism pathway
Organism: Ktedonobacteria bacterium brp13 (Prokaryotes > Bacteria > Chloroflexota > unclassified Ktedonobacteria) (part 2 of 2)
Projected from a reference pathway through KEGG orthologs, so not all of it need apply to this organism.

## Reaction sequence 12 (genes listed for only part of it)
2) Adenylyl-[sulfur-carrier protein] => Thiocarboxy-[sulfur-carrier protein]. Reaction R07461. No gene is listed for this step.
3) New starting compound: Glycine => Iminoglycine. Glycine + Oxygen <=> Iminoglycine + Hydrogen peroxide (R07463, EC 1.4.3.19). Catalysed by glycine oxidase: ccbrp13_11320, ccbrp13_64590.
4) 1-Deoxy-D-xylulose 5-phosphate + Iminoglycine + Thiocarboxy-[sulfur-carrier protein] => 2-[(2R,5Z)-2-Carboxy-4-methylthiazol-5(2H)-ylidene]ethyl phosphate. 1-Deoxy-D-xylulose 5-phosphate + Iminoglycine + Thiocarboxy-[sulfur-carrier protein] <=> 2-[(2R,5Z)-2-Carboxy-4-methylthiazol-5(2H)-ylidene]ethyl phosphate + Sulfur-carrier protein + 2 H2O (R10247, EC 2.8.1.10). Catalysed by thiazole synthase: thiG (ccbrp13_55360).
5) 2-[(2R,5Z)-2-Carboxy-4-methylthiazol-5(2H)-ylidene]ethyl phosphate => 2-(2-Carboxy-4-methylthiazol-5-yl)ethyl phosphate. Reaction R09977. No gene is listed for this step.
6) New starting compound: Aminoimidazole ribotide => 4-Amino-2-methyl-5-(phosphooxymethyl)pyrimidine. Reaction R03472. No gene is listed for this step.
7) 4-Amino-2-methyl-5-(phosphooxymethyl)pyrimidine => 4-Amino-5-hydroxymethyl-2-methylpyrimidine diphosphate. ATP + 4-Amino-2-methyl-5-(phosphooxymethyl)pyrimidine <=> ADP + 4-Amino-5-hydroxymethyl-2-methylpyrimidine diphosphate (R04509, EC 2.7.4.7). Catalysed by hydroxymethylpyrimidine/phosphomethylpyrimidine kinase: ccbrp13_08000.
8) 4-Amino-5-hydroxymethyl-2-methylpyrimidine diphosphate + 2-(2-Carboxy-4-methylthiazol-5-yl)ethyl phosphate => Thiamin monophosphate. 4-Amino-5-hydroxymethyl-2-methylpyrimidine diphosphate + 2-(2-Carboxy-4-methylthiazol-5-yl)ethyl phosphate <=> Thiamin monophosphate + Diphosphate + CO2 (R10712, EC 2.5.1.3). Catalysed by thiamine-phosphate pyrophosphorylase: thiE_1 (ccbrp13_08020), thiE_2 (ccbrp13_55370).
9) Thiamin monophosphate => Thiamin diphosphate. ATP + Thiamin monophosphate <=> ADP + Thiamin diphosphate (R00617, EC 2.7.4.16). Catalysed by thiamine-monophosphate kinase: thiL (ccbrp13_26610).

## Reaction sequence 13 (genes listed for only part of it)
1) L-Tryptophan => L-Formylkynurenine. Reaction R00678. No gene is listed for this step.
2) L-Formylkynurenine => L-Kynurenine. L-Formylkynurenine + H2O <=> Formate + L-Kynurenine (R01959, EC 3.5.1.9). Catalysed by arylformamidase: ccbrp13_44450.
3) L-Kynurenine => 3-Hydroxy-L-kynurenine. Reaction R01960. No gene is listed for this step.
4) 3-Hydroxy-L-kynurenine => 3-Hydroxyanthranilate. 3-Hydroxy-L-kynurenine + H2O <=> 3-Hydroxyanthranilate + L-Alanine (R02668, EC 3.7.1.3). Catalysed by kynureninase: kynU (ccbrp13_64710).
5) 3-Hydroxyanthranilate => 2-Amino-3-carboxymuconate semialdehyde. Reaction R02665. No gene is listed for this step.
6) 2-Amino-3-carboxymuconate semialdehyde => Quinolinate. Quinolinate + H2O <=> 2-Amino-3-carboxymuconate semialdehyde (R04293). Non-enzymatic.
7) Quinolinate => Nicotinate D-ribonucleotide. Reaction R03348 (nadC), as in step 3 of reaction sequence 4.
8) Nicotinate D-ribonucleotide => Deamino-NAD+. Reaction R03005 (nadD), as in step 4 of reaction sequence 4.
9) Deamino-NAD+ => NAD+. Reaction R00257 (nadE2), as in step 5 of reaction sequence 4.

## Reaction sequence 14 (genes listed for only part of it)
1) L-Valine <=> 3-Methyl-2-oxobutanoic acid. L-Valine + 2-Oxoglutarate <=> 3-Methyl-2-oxobutanoic acid + L-Glutamate (R01214, EC 2.6.1.42). Catalysed by branched-chain amino acid aminotransferase: ccbrp13_22370, ccbrp13_49530.
2) 3-Methyl-2-oxobutanoic acid => 2-Dehydropantoate. 5,10-Methylenetetrahydrofolate + 3-Methyl-2-oxobutanoic acid + H2O <=> Tetrahydrofolate + 2-Dehydropantoate (R01226, EC 2.1.2.11). Catalysed by 3-methyl-2-oxobutanoate hydroxymethyltransferase: panB (ccbrp13_28300).
3) 2-Dehydropantoate => (R)-Pantoate. Reaction R02472. No gene is listed for this step.
4) New starting compound: L-Aspartate => beta-Alanine. L-Aspartate <=> beta-Alanine + CO2 (R00489, EC 4.1.1.11). Catalysed by aspartate 1-decarboxylase: panD (ccbrp13_45050).
5) (R)-Pantoate + beta-Alanine => Pantothenate. ATP + (R)-Pantoate + beta-Alanine <=> AMP + Diphosphate + Pantothenate (R02473, EC 6.3.2.1). Catalysed by pantoate--beta-alanine ligase: panC (ccbrp13_28290).

## Reaction sequence 15 (genes listed for only part of it)
1) 5-Amino-6-(1-D-ribitylamino)uracil => 5-Amino-5-(4-hydroxybenzyl)-6-(D-ribitylimino)-5,6-dihydrouracil. Reaction R12161. No gene is listed for this step.
2) 5-Amino-5-(4-hydroxybenzyl)-6-(D-ribitylimino)-5,6-dihydrouracil => 7,8-Didemethyl-8-hydroxy-5-deazariboflavin. Reaction R12162. No gene is listed for this step.
3) New starting compound: (2S)-2-Phospholactate => (2S)-Lactyl-2-diphospho-5'-guanosine. (2S)-2-Phospholactate + GTP <=> (2S)-Lactyl-2-diphospho-5'-guanosine + Diphosphate (R09397, EC 2.7.7.68). Catalysed by 2-phospho-L-lactate/phosphoenolpyruvate guanylyltransferase: ccbrp13_68180.
4) (2S)-Lactyl-2-diphospho-5'-guanosine + 7,8-Didemethyl-8-hydroxy-5-deazariboflavin => Coenzyme F420-0. 7,8-Didemethyl-8-hydroxy-5-deazariboflavin + (2S)-Lactyl-2-diphospho-5'-guanosine <=> Coenzyme F420-0 + GMP (R09398, EC 2.7.8.28). Catalysed by LPPG:FO 2-phospho-L-lactate transferase: ccbrp13_68190.
5) Coenzyme F420-0 => Coenzyme F420-1. Coenzyme F420-0 + GTP + L-Glutamate <=> Coenzyme F420-1 + GDP + Orthophosphate (R09399, EC 6.3.2.31). Catalysed by coenzyme F420-0:L-glutamate ligase / coenzyme F420-1:gamma-L-glutamate ligase: ccbrp13_68210.
6) Coenzyme F420-1 => Coenzyme F420. Coenzyme F420-1 + GTP + L-Glutamate <=> Coenzyme F420 + GDP + Orthophosphate (R09400, EC 6.3.2.34). Catalysed by coenzyme F420-0:L-glutamate ligase / coenzyme F420-1:gamma-L-glutamate ligase: ccbrp13_68210.

## Reaction sequence 16 (genes listed for only part of it)
1) GTP => (8S)-3',8-Cyclo-7,8-dihydroguanosine 5'-triphosphate. GTP + S-Adenosyl-L-methionine + Reduced acceptor <=> (8S)-3',8-Cyclo-7,8-dihydroguanosine 5'-triphosphate + 5'-Deoxyadenosine + L-Methionine + Acceptor (R09394, EC 4.1.99.22). Catalysed by GTP 3',8-cyclase: moaA (ccbrp13_68150).
2) (8S)-3',8-Cyclo-7,8-dihydroguanosine 5'-triphosphate => Precursor Z. (8S)-3',8-Cyclo-7,8-dihydroguanosine 5'-triphosphate + H2O <=> Precursor Z + Diphosphate (R11372, EC 4.6.1.17). Catalysed by cyclic pyranopterin monophosphate synthase: moaC (ccbrp13_40650).
3) Precursor Z => Molybdopterin. Precursor Z + 2 Thiocarboxy-[sulfur-carrier protein] <=> Molybdopterin + 2 Sulfur-carrier protein (R09395, EC 2.8.1.12). Catalysed by molybdopterin synthase catalytic subunit: ccbrp13_27480.
4) Molybdopterin => Adenylated molybdopterin. Reaction R09726. No gene is listed for this step.
5) Adenylated molybdopterin => Molybdoenzyme molybdenum cofactor. Adenylated molybdopterin + Molybdate <=> Molybdoenzyme molybdenum cofactor + AMP + H2O (R09735, EC 2.10.1.1). Catalysed by molybdopterin molybdotransferase: ccbrp13_57580.

## Reaction sequence 17 (genes listed for only part of it)
1) Tetrahydrofolate => 5,10-Methylenetetrahydrofolate. 5,10-Methylenetetrahydrofolate + Glycine + H2O <=> Tetrahydrofolate + L-Serine (R00945, EC 2.1.2.1). Catalysed by glycine hydroxymethyltransferase: glyA (ccbrp13_27190), ccbrp13_58600.
2) 5,10-Methylenetetrahydrofolate <=> 5,10-Methenyltetrahydrofolate. 5,10-Methylenetetrahydrofolate + NADP+ <=> 5,10-Methenyltetrahydrofolate + NADPH (R01220, EC 1.5.1.5). Catalysed by methylenetetrahydrofolate dehydrogenase (NADP+) / methenyltetrahydrofolate cyclohydrolase: ccbrp13_23100.
3) 5,10-Methenyltetrahydrofolate <=> 10-Formyltetrahydrofolate. 5,10-Methenyltetrahydrofolate + H2O <=> 10-Formyltetrahydrofolate + H+ (R01655, EC 3.5.4.9). Catalysed by methylenetetrahydrofolate dehydrogenase (NADP+) / methenyltetrahydrofolate cyclohydrolase: ccbrp13_23100; methenyltetrahydrofolate cyclohydrolase: ccbrp13_23110.
4) 10-Formyltetrahydrofolate => Tetrahydrofolate. Reaction R00943. No gene is listed for this step.

## Reaction sequence 18 (genes listed for only part of it)
1) Octanoyl-[acp] => [Lipoyl-carrier protein E2]-N6-octanoyl-L-lysine. Reaction R12427. No gene is listed for this step.
2) [Lipoyl-carrier protein E2]-N6-octanoyl-L-lysine => Enzyme N6-(dihydrolipoyl)lysine. [Lipoyl-carrier protein E2]-N6-octanoyl-L-lysine + [Fe-S] cluster scaffold protein carrying a [4Fe-4S]2+ cluster + 2 S-Adenosyl-L-methionine + 2 Reduced [2Fe-2S] ferredoxin + 8 H+ <=> Enzyme N6-(dihydrolipoyl)lysine + [Fe-S] cluster scaffold protein + 2 Hydrogen sulfide + 4 Fe2+ + 2 L-Methionine + 2 5'-Deoxyadenosine + 2 Oxidized [2Fe-2S] ferredoxin (R12423, EC 2.8.1.8). Catalysed by lipoyl synthase: ccbrp13_27770.
3) From the substrate of step 1: Octanoyl-[acp] => [Glycine cleavage system H]-N6-octanoyl-L-lysine. Octanoyl-[acp] + Glycine cleavage system H <=> [Glycine cleavage system H]-N6-octanoyl-L-lysine + Acyl-carrier protein (R12428, EC 2.3.1.181). Catalysed by lipoyl(octanoyl) transferase: lipM (ccbrp13_50420).
4) [Glycine cleavage system H]-N6-octanoyl-L-lysine => Dihydrolipoylprotein. [Glycine cleavage system H]-N6-octanoyl-L-lysine + [Fe-S] cluster scaffold protein carrying a [4Fe-4S]2+ cluster + 2 S-Adenosyl-L-methionine + 2 Reduced [2Fe-2S] ferredoxin + 8 H+ <=> Dihydrolipoylprotein + [Fe-S] cluster scaffold protein + 2 Hydrogen sulfide + 4 Fe2+ + 2 L-Methionine + 2 5'-Deoxyadenosine + 2 Oxidized [2Fe-2S] ferredoxin (R12424, EC 2.8.1.8). Catalysed by lipoyl synthase: ccbrp13_27770.

## Further reactions
* 2-Polyprenyl-6-hydroxyphenol => 2-Polyprenyl-6-methoxyphenol. 2-Polyprenyl-6-hydroxyphenol + S-Adenosyl-L-methionine <=> 2-Polyprenyl-6-methoxyphenol + S-Adenosyl-L-homocysteine (R08769, EC 2.1.1.222). Catalysed by 2-polyprenyl-6-hydroxyphenyl methylase / 3-demethylubiquinone-9 3-methyltransferase: ccbrp13_44780.
* 2-Methoxy-6-all-trans-polyprenyl-1,4-benzoquinol => 5-Methoxy-2-methyl-3-(all-trans-polyprenyl)benzene-1,4-diol. S-Adenosyl-L-methionine + 2-Methoxy-6-all-trans-polyprenyl-1,4-benzoquinol <=> S-Adenosyl-L-homocysteine + 5-Methoxy-2-methyl-3-(all-trans-polyprenyl)benzene-1,4-diol (R09737, EC 2.1.1.201). Catalysed by demethylmenaquinone methyltransferase / 2-methoxy-6-polyprenyl-1,4-benzoquinol methylase: menG.
* 3-Demethylubiquinol => Ubiquinol. S-Adenosyl-L-methionine + 3-Demethylubiquinol <=> S-Adenosyl-L-homocysteine + Ubiquinol (R12657, EC 2.1.1.64). Catalysed by 2-polyprenyl-6-hydroxyphenyl methylase / 3-demethylubiquinone-9 3-methyltransferase: ccbrp13_44780.
* Coproporphyrin III => Fe-coproporphyrin III. Fe-coproporphyrin III + 2 H+ <=> Coproporphyrin III + Fe2+ (R11329, EC 4.99.1.9). Catalysed by protoporphyrin/coproporphyrin ferrochelatase: hemH.
* D-Fructose 6-phosphate => D-Mannose 6-phosphate. D-Mannose 6-phosphate <=> D-Fructose 6-phosphate (R00772, EC 5.3.1.8). Catalysed by mannose-6-phosphate isomerase: ccbrp13_26680.
* 6-(Hydroxymethyl)-7,8-dihydropterin => Dihydropteroate. 6-(Hydroxymethyl)-7,8-dihydropterin + 4-Aminobenzoate <=> Dihydropteroate + H2O (R03066, EC 2.5.1.15). Catalysed by dihydropteroate synthase: ccbrp13_58700.
* 6-Hydroxymethyl-7,8-dihydropterin diphosphate => Dihydropteroate. 6-Hydroxymethyl-7,8-dihydropterin diphosphate + 4-Aminobenzoate <=> Diphosphate + Dihydropteroate (R03067, EC 2.5.1.15). Catalysed by dihydropteroate synthase: ccbrp13_58700.
* Dihydropteroate => Dihydrofolate. ATP + Dihydropteroate + L-Glutamate <=> ADP + Orthophosphate + Dihydrofolate (R02237, EC 6.3.2.12, 6.3.2.17). Catalysed by dihydrofolate synthase / folylpolyglutamate synthase: ccbrp13_58710.
* D-Glucose 1-phosphate => UDP-glucose. UTP + D-Glucose 1-phosphate <=> Diphosphate + UDP-glucose (R00289, EC 2.7.7.9). Catalysed by UTP--glucose-1-phosphate uridylyltransferase: galU (ccbrp13_46050).
* UDP-glucose => UDP-glucuronate. UDP-glucose + H2O + 2 NAD+ <=> UDP-glucuronate + 2 NADH + 2 H+ (R00286, EC 1.1.1.22). Catalysed by UDPglucose 6-dehydrogenase: ccbrp13_42590.
* Thiamine => Thiamin diphosphate. ATP + Thiamine <=> AMP + Thiamin diphosphate (R00619, EC 2.7.6.2). Catalysed by thiamine pyrophosphokinase: ccbrp13_09290.
* 6-Amino-6-deoxyfutalosine => Futalosine. 6-Amino-6-deoxyfutalosine + H2O <=> Futalosine + Ammonia (R10695, EC 3.5.4.40). Catalysed by aminodeoxyfutalosine deaminase: ccbrp13_55130.
* (2R)-O-Phospho-3-sulfolactate => (2R)-3-Sulfolactate. (2R)-O-Phospho-3-sulfolactate + H2O <=> (2R)-3-Sulfolactate + Orthophosphate (R05789, EC 3.1.3.71). Catalysed by 2-phosphosulfolactate phosphatase: comB_1 (ccbrp13_08650), comB_2 (ccbrp13_40240), ccbrp13_41450.
* 3-Aminopropanal => beta-Alanine. 3-Aminopropanal + NAD+ + H2O <=> beta-Alanine + NADH + H+ (R00904, EC 1.2.1.3). Catalysed by aldehyde dehydrogenase (NAD+): ccbrp13_01630, dhaS (ccbrp13_66940).
* 12,18-Didecarboxysiroheme <=> Fe-coproporphyrin III (R12001). Catalysed by Fe-coproporphyrin III synthase: ccbrp13_21040.
* D-Ribose 5-phosphate + D-Glyceraldehyde 3-phosphate + L-Glutamine => Pyridoxal phosphate. D-Ribose 5-phosphate + D-Glyceraldehyde 3-phosphate + L-Glutamine <=> Pyridoxal phosphate + L-Glutamate + 3 H2O + Orthophosphate (R10089, EC 4.3.3.6). Catalysed by pyridoxal 5'-phosphate synthase pdxS subunit: pdxS (ccbrp13_48060); pyridoxal 5'-phosphate synthase pdxT subunit: pdxT (ccbrp13_48070).
* (R)-2-Hydroxybutane-1,2,4-tricarboxylate <=> Homoisocitrate (R09720, EC 4.2.1.114). Catalysed by methanogen homoaconitase large subunit: ccbrp13_35940.
* (R)-(Homo)2-citrate <=> (-)-threo-Iso(homo)2-citrate (R10391, EC 4.2.1.114). Catalysed by methanogen homoaconitase large subunit: ccbrp13_35940.
* (R)-(Homo)3-citrate <=> (-)-threo-Iso(homo)3-citrate (R10394, EC 4.2.1.114). Catalysed by methanogen homoaconitase large subunit: ccbrp13_35940.
* Chorismate => 4-Amino-4-deoxychorismate. Chorismate + L-Glutamine <=> 4-Amino-4-deoxychorismate + L-Glutamate (R01716, EC 2.6.1.85). Catalysed by para-aminobenzoate synthetase / 4-amino-4-deoxychorismate lyase: ccbrp13_15590.
* 4-Amino-4-deoxychorismate => 4-Aminobenzoate. 4-Amino-4-deoxychorismate <=> 4-Aminobenzoate + Pyruvate (R05553, EC 4.1.3.38). Catalysed by para-aminobenzoate synthetase / 4-amino-4-deoxychorismate lyase: ccbrp13_15590.
* Heme => Heme O. Heme + H2O + trans,trans-Farnesyl diphosphate <=> Heme O + Diphosphate (R07411, EC 2.5.1.141). Catalysed by heme o synthase: ctaB_1 (ccbrp13_01100), ctaB_2 (ccbrp13_51750).
* Heme O => Heme A. Heme O + H2O + 2 Acceptor <=> Heme A + 2 Reduced acceptor (R07412, EC 1.17.99.9). Catalysed by heme a synthase: ctaA (ccbrp13_08710).
* GTP => 7,8-Dihydroneopterin 3'-triphosphate. GTP + H2O <=> 7,8-Dihydroneopterin 3'-triphosphate + Formate (R00424, EC 3.5.4.16). Catalysed by GTP cyclohydrolase IA: folE (ccbrp13_02700).
* 7,8-Dihydroneopterin 3'-triphosphate => 6-Pyruvoyltetrahydropterin. 7,8-Dihydroneopterin 3'-triphosphate <=> 6-Pyruvoyltetrahydropterin + Triphosphate (R04286, EC 4.2.3.12). Catalysed by 6-pyruvoyltetrahydropterin/6-carboxytetrahydropterin synthase: ccbrp13_02720, ccbrp13_21070, ccbrp13_50730, ccbrp13_65670.
* 4-Methyl-5-(2-phosphooxyethyl)thiazole + 4-Amino-5-hydroxymethyl-2-methylpyrimidine diphosphate => Thiamin monophosphate. 4-Amino-5-hydroxymethyl-2-methylpyrimidine diphosphate + 4-Methyl-5-(2-phosphooxyethyl)thiazole <=> Diphosphate + Thiamin monophosphate (R03223, EC 2.5.1.3). Catalysed by thiamine-phosphate pyrophosphorylase: thiE_1, thiE_2.
* NAD+ => NADP+. ATP + NAD+ <=> ADP + NADP+ (R00104, EC 2.7.1.23). Catalysed by NAD+ kinase: nadK (ccbrp13_27830).
* Tetrahydrofolate <=> THF-L-glutamate. ATP + Tetrahydrofolate + L-Glutamate <=> ADP + Orthophosphate + THF-L-glutamate (R00942, EC 6.3.2.17). Catalysed by dihydrofolate synthase / folylpolyglutamate synthase: ccbrp13_58710.
* Thiamine => 5-(2-Hydroxyethyl)-4-methylthiazole + 4-Amino-5-hydroxymethyl-2-methylpyrimidine. Thiamine + H2O <=> 4-Amino-5-hydroxymethyl-2-methylpyrimidine + 5-(2-Hydroxyethyl)-4-methylthiazole + H+ (R02133, EC 3.5.99.2). Catalysed by thiaminase (transcriptional activator TenA): ccbrp13_31320.
* 4-Amino-5-hydroxymethyl-2-methylpyrimidine => 4-Amino-2-methyl-5-(phosphooxymethyl)pyrimidine. ATP + 4-Amino-5-hydroxymethyl-2-methylpyrimidine <=> ADP + 4-Amino-2-methyl-5-(phosphooxymethyl)pyrimidine (R03471, EC 2.7.1.49). Catalysed by hydroxymethylpyrimidine/phosphomethylpyrimidine kinase: ccbrp13_08000.
* 5-(2-Hydroxyethyl)-4-methylthiazole => 4-Methyl-5-(2-phosphooxyethyl)thiazole. ATP + 5-(2-Hydroxyethyl)-4-methylthiazole <=> ADP + 4-Methyl-5-(2-phosphooxyethyl)thiazole (R04448, EC 2.7.1.50). Catalysed by hydroxyethylthiazole kinase: thiM (ccbrp13_08010).
* Enzyme N6-(dihydrolipoyl)lysine <=> Enzyme N6-(lipoyl)lysine. Enzyme N6-(dihydrolipoyl)lysine + NAD+ <=> Enzyme N6-(lipoyl)lysine + NADH + H+ (R07618, EC 1.8.1.4). Catalysed by dihydrolipoyl dehydrogenase: acoL (ccbrp13_38100).
* L-Methionine => S-Adenosyl-L-methionine. Orthophosphate + Diphosphate + S-Adenosyl-L-methionine <=> ATP + L-Methionine + H2O (R00177, EC 2.5.1.6). Catalysed by S-adenosylmethionine synthetase: metK (ccbrp13_27280).
* Nicotinate => Nicotinate D-ribonucleotide. Nicotinate D-ribonucleotide + Diphosphate + ADP + Orthophosphate <=> Nicotinate + 5-Phospho-alpha-D-ribose 1-diphosphate + ATP + H2O + H+ (R01724, EC 6.3.4.21). Catalysed by nicotinate phosphoribosyltransferase: pncB2 (ccbrp13_66430).
* Cob(I)alamin => Cobamide coenzyme. ATP + Cob(I)alamin <=> Triphosphate + Cobamide coenzyme (R01492, EC 2.5.1.17). Catalysed by cob(I)alamin adenosyltransferase: ccbrp13_67740; cob(I)alamin adenosyltransferase: ccbrp13_64060.
* 3-(4-Hydroxyphenyl)pyruvate => Homogentisate. 3-(4-Hydroxyphenyl)pyruvate + Oxygen <=> Homogentisate + CO2 (R02521, EC 1.13.11.27). Catalysed by 4-hydroxyphenylpyruvate dioxygenase: ccbrp13_32730, hppD (ccbrp13_53400).
* L-Cysteine => [Enzyme]-S-sulfanylcysteine. [Enzyme]-cysteine + L-Cysteine <=> [Enzyme]-S-sulfanylcysteine + L-Alanine (R07460, EC 2.8.1.7). Catalysed by cysteine desulfurase: ccbrp13_09770, iscS2 (ccbrp13_64260).
* THF-polyglutamate <=> THF-polyglutamate. ATP + THF-polyglutamate(n) + L-Glutamate <=> ADP + Orthophosphate + THF-polyglutamate(n+1) (R04241, EC 6.3.2.17). Catalysed by dihydrofolate synthase / folylpolyglutamate synthase: ccbrp13_58710.

## Other genes on the map
* ccbrp13_68630: 2-amino-4-hydroxy-6-hydroxymethyldihydropteridine diphosphokinase [K00950; EC 2.7.6.3]

This pathway is Biosynthesis of cofactors - Ktedonobacteria bacterium brp13.
KEGG pathway kbb01240

## Modules complete in this genome
* Riboflavin biosynthesis, plants and bacteria, GTP => riboflavin/FMN/FAD (M00125)
* Adenine ribonucleotide biosynthesis, IMP => ADP,ATP (M00049)
* Pyrimidine ribonucleotide biosynthesis, UMP => UDP/UTP,CDP/CTP (M00052)
* NAD biosynthesis, aspartate => quinolinate => NAD (M00115)
* Menaquinone biosynthesis, chorismate (+ polyprenyl-PP) => menaquinol (M00116)
* Coenzyme A biosynthesis, pantothenate => CoA (M00120)
* Pyridoxal phosphate biosynthesis, R5P + glyceraldehyde-3P + glutamine => pyridoxal-P (M00916)
